One subsystem of AGORA2 Pseudomonas putida DOT T1E, a genome-scale metabolic model of Pseudomonas putida DOT T1E, version 2.01: 124 reactions and 37 genes.
Reactions are grouped by the subsystem they have in other AGORA2 strains.

1. 10-methyl-undecanoyl-ACPmalonyl-[acyl-carrier-protein] C-acyltransferase (decarboxylating), EC 2.3.1.41
   10-methyl-undecanoyl-ACP + H+ + Malonyl-[acyl-carrier protein] => 12-methyl-3-oxo-tridecanoyl-ACP + acyl carrier protein + CO2  (cytoplasm)
   Genes: T1E_RS11980 and T1E_RS06665

2. 12-methyl-3-oxo-tridecanoyl-ACPNADP+ oxidoreductase, EC 1.1.1.100
   12-methyl-3-oxo-tridecanoyl-ACP + H+ + NADPH <=> 12-methyl-3-hydroxy-tridecanoyl-ACP + NADP+  (cytoplasm)
   Genes: T1E_RS10465 or T1E_RS29115 or T1E_RS06480 or T1E_RS19635 or T1E_RS19045 or T1E_RS06655 or T1E_RS27825 or T1E_RS17180 or T1E_RS24840 or T1E_RS27985 or T1E_RS11700 or T1E_RS17380 or T1E_RS27845 or T1E_RS08990

3. 12-methyl-tridecanoyl-ACPmalonyl-[acyl-carrier-protein] C-acyltransferase (decarboxylating), EC 2.3.1.41
   12-methyl-tridecanoyl-ACP + H+ + Malonyl-[acyl-carrier protein] => 14-methyl-3-oxo-pentadecanoyl-ACP + acyl carrier protein + CO2  (cytoplasm)
   Genes: T1E_RS06665 and T1E_RS11980

4. 14-methyl-3-oxo-pentadecanoyl-ACPNADP+ oxidoreductase, EC 1.1.1.100
   14-methyl-3-oxo-pentadecanoyl-ACP + H+ + NADPH <=> 14-methyl-3-hydroxy-pentadecanoyl-ACP + NADP+  (cytoplasm)
   Genes: T1E_RS06655 or T1E_RS27825 or T1E_RS29115 or T1E_RS10465 or T1E_RS06480 or T1E_RS19635 or T1E_RS19045 or T1E_RS17380 or T1E_RS27845 or T1E_RS08990 or T1E_RS17180 or T1E_RS24840 or T1E_RS27985 or T1E_RS11700

5. 3-oxoacyl-[acyl-carrier-protein] synthase (n-C18:0), EC 2.3.1.41
   H+ + Malonyl-[acyl-carrier protein] + Palmitoyl-ACP (n-C16:0ACP) => 3-Oxooctadecanoyl-[acyl-carrier protein] + acyl carrier protein + CO2  (cytoplasm)
   Genes: T1E_RS06665 and T1E_RS11980

6. 3-oxoacyl-[acyl-carrier-protein] reductase (n-C18:0), EC 1.1.1.100
   3-Oxooctadecanoyl-[acyl-carrier protein] + H+ + NADPH <=> (R)-3-Hydroxyoctadecanoyl-[acyl-carrier protein] + NADP+  (cytoplasm)
   Genes: T1E_RS27825 or T1E_RS06655 or T1E_RS06480 or T1E_RS10465 or T1E_RS29115 or T1E_RS19045 or T1E_RS19635 or T1E_RS17380 or T1E_RS08990 or T1E_RS27845 or T1E_RS17180 or T1E_RS11700 or T1E_RS27985 or T1E_RS24840

7. 3-hydroxyacyl-[acyl-carrier-protein] dehydratase (n-C18:0), EC 4.2.1.59
   (R)-3-Hydroxyoctadecanoyl-[acyl-carrier protein] => H2O + trans-octadec-2-enoyl-[acyl-carrier protein]  (cytoplasm)

8. enoyl-[acyl-carrier-protein] reductase (NADH) (n-C18:0), EC 1.3.1.9
   H+ + NADH + trans-octadec-2-enoyl-[acyl-carrier protein] => NAD+ + Octadecanoyl-ACP (n-C18:0ACP)  (cytoplasm)

9. 2-methylpropionyl-ACPmalonyl-[acyl-carrier-protein] C-acyltransferase (decarboxylating), EC 2.3.1.41
   2-methylpropionyl-ACP,isobutyryl-ACP + H+ + Malonyl-[acyl-carrier protein] => 4-methyl-3-oxo-pentanoyl-ACP + acyl carrier protein + CO2  (cytoplasm)
   Genes: T1E_RS11980 and T1E_RS06665

10. 4-methyl-3-oxo-pentanoyl-ACPNADP+ oxidoreductase, EC 1.1.1.100
   4-methyl-3-oxo-pentanoyl-ACP + H+ + NADPH <=> 4-methyl-3-hydroxy-pentanoyl-ACP + NADP+  (cytoplasm)
   Genes: T1E_RS19045 or T1E_RS19635 or T1E_RS06480 or T1E_RS10465 or T1E_RS29115 or T1E_RS27825 or T1E_RS06655 or T1E_RS27985 or T1E_RS11700 or T1E_RS24840 or T1E_RS17180 or T1E_RS08990 or T1E_RS27845 or T1E_RS17380

11. 3-methylbutanoyl-ACPmalonyl-[acyl-carrier-protein] C-acyltransferase (decarboxylating), EC 2.3.1.41
   3-methylbutanoyl-ACP,isovaleryl-ACP + H+ + Malonyl-[acyl-carrier protein] => 5-methyl-3-oxo-hexanoyl-ACP + acyl carrier protein + CO2  (cytoplasm)
   Genes: T1E_RS11980 and T1E_RS06665

12. 5-methyl-3-oxo-hexanoyl-ACPNADP+ oxidoreductase, EC 1.1.1.100
   5-methyl-3-oxo-hexanoyl-ACP + H+ + NADPH <=> 5-methyl-3-hydroxy-hexanoyl-ACP + NADP+  (cytoplasm)
   Genes: T1E_RS19635 or T1E_RS19045 or T1E_RS10465 or T1E_RS29115 or T1E_RS06480 or T1E_RS06655 or T1E_RS27825 or T1E_RS24840 or T1E_RS27985 or T1E_RS11700 or T1E_RS17180 or T1E_RS27845 or T1E_RS08990 or T1E_RS17380

13. 5-methyl-3-hydroxy-hexanoyl-ACP hydro-lyase, EC 4.2.1.59
   5-methyl-3-hydroxy-hexanoyl-ACP => 5-methyl-trans-hex-2-enoyl-ACP + H2O  (cytoplasm)

14. 5mthex2eACP[c][e]:nad[c]P+ oxidoreductase (A-specific), EC 1.3.1.10
   5-methyl-trans-hex-2-enoyl-ACP + H+ + NADPH => 5-methyl-hexanoyl-ACP + NADP+  (cytoplasm)

15. 5-methyl-hexanoyl-ACPmalonyl-[acyl-carrier-protein] C-acyltransferase (decarboxylating), EC 2.3.1.41
   5-methyl-hexanoyl-ACP + H+ + Malonyl-[acyl-carrier protein] => 7-methyl-3-oxo-octanoyl-ACP + acyl carrier protein + CO2  (cytoplasm)
   Genes: T1E_RS11980 and T1E_RS06665

16. 7-methyl-3-oxo-octanoyl-ACPNADP+ oxidoreductase, EC 1.1.1.100
   7-methyl-3-oxo-octanoyl-ACP + H+ + NADPH <=> 7-methyl-3-hydroxy-octanoyl-ACP + NADP+  (cytoplasm)
   Genes: T1E_RS27825 or T1E_RS06655 or T1E_RS19045 or T1E_RS19635 or T1E_RS06480 or T1E_RS29115 or T1E_RS10465 or T1E_RS08990 or T1E_RS27845 or T1E_RS17380 or T1E_RS11700 or T1E_RS27985 or T1E_RS24840 or T1E_RS17180

17. 7-methyl-3-hydroxy-octanoyl-ACP hydro-lyase, EC 4.2.1.59
   7-methyl-3-hydroxy-octanoyl-ACP => 7-methyl-trans-oct-2-enoyl-ACP + H2O  (cytoplasm)

18. 7mtoct2eACP[c][e]:nad[c]P+ oxidoreductase (A-specific), EC 1.3.1.10
   7-methyl-trans-oct-2-enoyl-ACP + H+ + NADPH => 7-methyl-octanoyl-ACP + NADP+  (cytoplasm)

19. 7-methyl-octanoyl-ACPmalonyl-[acyl-carrier-protein] C-acyltransferase (decarboxylating), EC 2.3.1.41
   7-methyl-octanoyl-ACP + H+ + Malonyl-[acyl-carrier protein] => 9-methyl-3-oxo-decanoyl-ACP + acyl carrier protein + CO2  (cytoplasm)
   Genes: T1E_RS11980 and T1E_RS06665

20. 9-methyl-3-oxo-decanoyl-ACPNADP+ oxidoreductase, EC 1.1.1.100
   9-methyl-3-oxo-decanoyl-ACP + H+ + NADPH <=> 9-methyl-3-hydroxy-decanoyl-ACP + NADP+  (cytoplasm)
   Genes: T1E_RS10465 or T1E_RS29115 or T1E_RS06480 or T1E_RS19635 or T1E_RS19045 or T1E_RS06655 or T1E_RS27825 or T1E_RS17180 or T1E_RS24840 or T1E_RS11700 or T1E_RS27985 or T1E_RS17380 or T1E_RS27845 or T1E_RS08990

21. 9-methyl-3-hydroxy-decanoyl-ACP hydro-lyase, EC 4.2.1.59
   9-methyl-3-hydroxy-decanoyl-ACP => 9-methyl-trans-dec-2-enoyl-ACP + H2O  (cytoplasm)

22. 9-methyl-trans-dec-2-enoyl-ACPNAD+ oxidoreductase (A-specific), EC 1.3.1.9
   9-methyl-trans-dec-2-enoyl-ACP + H+ + NADH => 9-methyl-decanoyl-ACP + NAD+  (cytoplasm)

23. 9-methyl-decanoyl-ACPmalonyl-[acyl-carrier-protein] C-acyltransferase (decarboxylating), EC 2.3.1.41
   9-methyl-decanoyl-ACP + H+ + Malonyl-[acyl-carrier protein] => 11-methyl-3-oxo-dodecanoyl-ACP + acyl carrier protein + CO2  (cytoplasm)
   Genes: T1E_RS11980 and T1E_RS06665

24. 11-methyl-3-oxo-dodecanoyl-ACPNADP+ oxidoreductase, EC 1.1.1.100
   11-methyl-3-oxo-dodecanoyl-ACP + H+ + NADPH <=> 11-methyl-3-hydroxy-dodecanoyl-ACP + NADP+  (cytoplasm)
   Genes: T1E_RS17380 or T1E_RS27845 or T1E_RS08990 or T1E_RS17180 or T1E_RS24840 or T1E_RS27985 or T1E_RS11700 or T1E_RS06655 or T1E_RS27825 or T1E_RS10465 or T1E_RS29115 or T1E_RS06480 or T1E_RS19635 or T1E_RS19045

25. 11-methyl-3-hydroxy-dodecanoyl-ACP hydro-lyase, EC 4.2.1.59
   11-methyl-3-hydroxy-dodecanoyl-ACP => 11-methyl-trans-dodec-2-enoyl-ACP + H2O  (cytoplasm)

26. 11-methyl-trans-dodec-2-enoyl-ACPNAD+ oxidoreductase (A-specific), EC 1.3.1.9
   11-methyl-trans-dodec-2-enoyl-ACP + H+ + NADH => 11-methyl-dodecanoyl-ACP + NAD+  (cytoplasm)

27. 11-methyl-dodecanoyl-ACPmalonyl-[acyl-carrier-protein] C-acyltransferase (decarboxylating), EC 2.3.1.41
   11-methyl-dodecanoyl-ACP + H+ + Malonyl-[acyl-carrier protein] => 13-methyl-3-oxo-tetra-decanoyl-ACP + acyl carrier protein + CO2  (cytoplasm)
   Genes: T1E_RS06665 and T1E_RS11980

28. 13-methyl-3-oxo-tetra-decanoyl-ACPNADP+ oxidoreductase, EC 1.1.1.100
   13-methyl-3-oxo-tetra-decanoyl-ACP + H+ + NADPH <=> 13-methyl-3-hydroxy-tetra-decanoyl-ACP + NADP+  (cytoplasm)
   Genes: T1E_RS17380 or T1E_RS27845 or T1E_RS08990 or T1E_RS17180 or T1E_RS24840 or T1E_RS27985 or T1E_RS11700 or T1E_RS06655 or T1E_RS27825 or T1E_RS29115 or T1E_RS10465 or T1E_RS06480 or T1E_RS19635 or T1E_RS19045

29. 13-methyl-3-hydroxy-tetra-decanoyl-ACP hydro-lyase, EC 4.2.1.59
   13-methyl-3-hydroxy-tetra-decanoyl-ACP => 13-methyl-trans-tetra-dec-2-enoyl-ACP + H2O  (cytoplasm)

30. 13-methyl-trans-tetra-dec-2-enoyl-ACPNAD+ oxidoreductase (A-specific), EC 1.3.1.9
   13-methyl-trans-tetra-dec-2-enoyl-ACP + H+ + NADH => 13-methyl-tetra-decanoyl-ACP + NAD+  (cytoplasm)

31. 13-methyl-tetra-decanoyl-ACPmalonyl-[acyl-carrier-protein] C-acyltransferase (decarboxylating), EC 2.3.1.41
   13-methyl-tetra-decanoyl-ACP + H+ + Malonyl-[acyl-carrier protein] => 15-methyl-3-oxo-hexa-decanoyl-ACP + acyl carrier protein + CO2  (cytoplasm)
   Genes: T1E_RS11980 and T1E_RS06665

32. 15-methyl-3-oxo-hexa-decanoyl-ACPNADP+ oxidoreductase, EC 1.1.1.100
   15-methyl-3-oxo-hexa-decanoyl-ACP + H+ + NADPH <=> 15-methyl-3-hydroxy-hexa-decanoyl-ACP + NADP+  (cytoplasm)
   Genes: T1E_RS08990 or T1E_RS27845 or T1E_RS17380 or T1E_RS11700 or T1E_RS27985 or T1E_RS24840 or T1E_RS17180 or T1E_RS27825 or T1E_RS06655 or T1E_RS19045 or T1E_RS19635 or T1E_RS06480 or T1E_RS29115 or T1E_RS10465

33. 15-methyl-3-hydroxy-hexa-decanoyl-ACP hydro-lyase, EC 4.2.1.59
   15-methyl-3-hydroxy-hexa-decanoyl-ACP => 15-methyl-trans-hexa-dec-2-enoyl-ACP + H2O  (cytoplasm)

34. 15-methyl-trans-hexa-dec-2-enoyl-ACPNAD+ oxidoreductase (A-specific), EC 1.3.1.9
   15-methyl-trans-hexa-dec-2-enoyl-ACP + H+ + NADH => 15-methyl-hexa-decanoyl-ACP + NAD+  (cytoplasm)

35. 4-methyl-3-oxo-hexanoyl-ACPmalonyl-[acyl-carrier-protein] C-acyltransferase (decarboxylating), EC 2.3.1.41
   2-methylbutanoyl-ACP,2-methylbutyryl-ACP + H+ + Malonyl-[acyl-carrier protein] => 4-methyl-3-oxo-hexanoyl-ACP + acyl carrier protein + CO2  (cytoplasm)
   Genes: T1E_RS11980 and T1E_RS06665

36. 4-methyl-3-oxo-hexanoyl-ACPNADP+ oxidoreductase, EC 1.1.1.100
   4-methyl-3-oxo-hexanoyl-ACP + H+ + NADPH <=> 4-methyl-3-hydroxy-hexanoyl-ACP + NADP+  (cytoplasm)
   Genes: T1E_RS17180 or T1E_RS24840 or T1E_RS27985 or T1E_RS11700 or T1E_RS17380 or T1E_RS27845 or T1E_RS08990 or T1E_RS10465 or T1E_RS29115 or T1E_RS06480 or T1E_RS19635 or T1E_RS19045 or T1E_RS06655 or T1E_RS27825

37. 4-methyl-3-hydroxy-hexanoyl-ACP hydro-lyase, EC 4.2.1.59
   4-methyl-3-hydroxy-hexanoyl-ACP => 4-methyl-trans-hex-2-enoyl-ACP + H2O  (cytoplasm)

38. 4mthex2eACP[c][e]:nad[c]P+ oxidoreductase (A-specific), EC 1.3.1.10
   4-methyl-trans-hex-2-enoyl-ACP + H+ + NADPH => 4-methyl-hexanoyl-ACP + NADP+  (cytoplasm)

39. 4-methyl-hexanoyl-ACPmalonyl-[acyl-carrier-protein] C-acyltransferase (decarboxylating), EC 2.3.1.41
   4-methyl-hexanoyl-ACP + H+ + Malonyl-[acyl-carrier protein] => 6-methyl-3-oxo-octanoyl-ACP + acyl carrier protein + CO2  (cytoplasm)
   Genes: T1E_RS06665 and T1E_RS11980

40. 6-methyl-3-oxo-octanoyl-ACPNADP+ oxidoreductase, EC 1.1.1.100
   6-methyl-3-oxo-octanoyl-ACP + H+ + NADPH <=> 6-methyl-3-hydroxy-octanoyl-ACP + NADP+  (cytoplasm)
   Genes: T1E_RS19045 or T1E_RS19635 or T1E_RS06480 or T1E_RS10465 or T1E_RS29115 or T1E_RS27825 or T1E_RS06655 or T1E_RS11700 or T1E_RS27985 or T1E_RS24840 or T1E_RS17180 or T1E_RS08990 or T1E_RS27845 or T1E_RS17380

41. 6-methyl-3-hydroxy-octanoyl-ACP hydro-lyase, EC 4.2.1.59
   6-methyl-3-hydroxy-octanoyl-ACP => 6-methyl-trans-oct-2-enoyl-ACP + H2O  (cytoplasm)

42. 6-methyl-trans-oct-2-enoyl-ACPNAD+ oxidoreductase (A-specific), EC 1.3.1.9
   6-methyl-trans-oct-2-enoyl-ACP + H+ + NADH => 6-methyl-octanoyl-ACP + NAD+  (cytoplasm)

43. 6-methyl-octanoyl-ACPmalonyl-[acyl-carrier-protein] C-acyltransferase (decarboxylating), EC 2.3.1.41
   6-methyl-octanoyl-ACP + H+ + Malonyl-[acyl-carrier protein] => 8-methyl-3-oxo-decanoyl-ACP + acyl carrier protein + CO2  (cytoplasm)
   Genes: T1E_RS06665 and T1E_RS11980

44. 8-methyl-3-oxo-decanoyl-ACPNADP+ oxidoreductase, EC 1.1.1.100
   8-methyl-3-oxo-decanoyl-ACP + H+ + NADPH <=> 8-methyl-3-hydroxy-decanoyl-ACP + NADP+  (cytoplasm)
   Genes: T1E_RS19635 or T1E_RS19045 or T1E_RS29115 or T1E_RS10465 or T1E_RS06480 or T1E_RS06655 or T1E_RS27825 or T1E_RS24840 or T1E_RS27985 or T1E_RS11700 or T1E_RS17180 or T1E_RS27845 or T1E_RS08990 or T1E_RS17380

45. 8-methyl-3-hydroxy-decanoyl-ACP hydro-lyase, EC 4.2.1.59
   8-methyl-3-hydroxy-decanoyl-ACP => 8-methyl-trans-dec-2-enoyl-ACP + H2O  (cytoplasm)

46. 8-methyl-trans-dec-2-enoyl-ACPNAD+ oxidoreductase (A-specific), EC 1.3.1.9
   8-methyl-trans-dec-2-enoyl-ACP + H+ + NADH => 8-methyl-decanoyl-ACP + NAD+  (cytoplasm)

47. 8-methyl-decanoyl-ACPmalonyl-[acyl-carrier-protein] C-acyltransferase (decarboxylating), EC 2.3.1.41
   8-methyl-decanoyl-ACP + H+ + Malonyl-[acyl-carrier protein] => 10-methyl-3-oxo-dodecanoyl-ACP + acyl carrier protein + CO2  (cytoplasm)
   Genes: T1E_RS11980 and T1E_RS06665

48. 10-methyl-3-oxo-dodecanoyl-ACPNADP+ oxidoreductase, EC 1.1.1.100
   10-methyl-3-oxo-dodecanoyl-ACP + H+ + NADPH <=> 10-methyl-3-hydroxy-dodecanoyl-ACP + NADP+  (cytoplasm)
   Genes: T1E_RS19635 or T1E_RS19045 or T1E_RS29115 or T1E_RS10465 or T1E_RS06480 or T1E_RS06655 or T1E_RS27825 or T1E_RS24840 or T1E_RS11700 or T1E_RS27985 or T1E_RS17180 or T1E_RS27845 or T1E_RS08990 or T1E_RS17380

49. 10-methyl-3-hydroxy-dodecanoyl-ACP hydro-lyase, EC 4.2.1.59
   10-methyl-3-hydroxy-dodecanoyl-ACP => 10-methyl-trans-dodec-2-enoyl-ACP + H2O  (cytoplasm)

50. 10mtddec2eACP[c][e]:nad[c]P+ oxidoreductase (A-specific), EC 1.3.1.10
   10-methyl-trans-dodec-2-enoyl-ACP + H+ + NADPH => 10-methyl-dodecanoyl-ACP + NADP+  (cytoplasm)

51. 10-methyl-dodecanoyl-ACPmalonyl-[acyl-carrier-protein] C-acyltransferase (decarboxylating), EC 2.3.1.41
   10-methyl-dodecanoyl-ACP + H+ + Malonyl-[acyl-carrier protein] => 12-methyl-3-oxo-tetra-decanoyl-ACP + acyl carrier protein + CO2  (cytoplasm)
   Genes: T1E_RS11980 and T1E_RS06665

52. 12-methyl-3-oxo-tetra-decanoyl-ACPNADP+ oxidoreductase, EC 1.1.1.100
   12-methyl-3-oxo-tetra-decanoyl-ACP + H+ + NADPH <=> 12-methyl-3-hydroxy-tetra-decanoyl-ACP + NADP+  (cytoplasm)
   Genes: T1E_RS17380 or T1E_RS08990 or T1E_RS27845 or T1E_RS17180 or T1E_RS11700 or T1E_RS27985 or T1E_RS24840 or T1E_RS27825 or T1E_RS06655 or T1E_RS06480 or T1E_RS29115 or T1E_RS10465 or T1E_RS19045 or T1E_RS19635

53. 12-methyl-3-hydroxy-tetra-decanoyl-ACP hydro-lyase, EC 4.2.1.59
   12-methyl-3-hydroxy-tetra-decanoyl-ACP => 12-methyl-trans-tetra-dec-2-enoyl-ACP + H2O  (cytoplasm)

54. 12-methyl-trans-tetra-dec-2-enoyl-ACPNAD+ oxidoreductase (A-specific), EC 1.3.1.9
   12-methyl-trans-tetra-dec-2-enoyl-ACP + H+ + NADH => 12-methyl-tetra-decanoyl-ACP + NAD+  (cytoplasm)

55. 12-methyl-tetra-decanoyl-ACPmalonyl-[acyl-carrier-protein] C-acyltransferase (decarboxylating), EC 2.3.1.41
   12-methyl-tetra-decanoyl-ACP + H+ + Malonyl-[acyl-carrier protein] => 14-methyl-3-oxo-hexa-decanoyl-ACP + acyl carrier protein + CO2  (cytoplasm)
   Genes: T1E_RS11980 and T1E_RS06665

56. 14-methyl-3-oxo-hexa-decanoyl-ACPNADP+ oxidoreductase, EC 1.1.1.100
   14-methyl-3-oxo-hexa-decanoyl-ACP + H+ + NADPH <=> 14-methyl-3-hydroxy-hexa-decanoyl-ACP + NADP+  (cytoplasm)
   Genes: T1E_RS27845 or T1E_RS08990 or T1E_RS17380 or T1E_RS24840 or T1E_RS11700 or T1E_RS27985 or T1E_RS17180 or T1E_RS06655 or T1E_RS27825 or T1E_RS19635 or T1E_RS19045 or T1E_RS10465 or T1E_RS29115 or T1E_RS06480

57. 14-methyl-3-hydroxy-hexa-decanoyl-ACP hydro-lyase, EC 4.2.1.59
   14-methyl-3-hydroxy-hexa-decanoyl-ACP => 14-methyl-trans-hexa-dec-2-enoyl-ACP + H2O  (cytoplasm)

58. 14mtpalm2eACP[c][e]:nad[c]P+ oxidoreductase (A-specific), EC 1.3.1.10
   14-methyl-trans-hexa-dec-2-enoyl-ACP + H+ + NADPH => 14-methyl-hexa-decanoyl-ACP + NADP+  (cytoplasm)

59. 4-methyl-pentanoyl-ACPmalonyl-[acyl-carrier-protein] C-acyltransferase (decarboxylating), EC 2.3.1.41
   4-methyl-pentanoyl-ACP + H+ + Malonyl-[acyl-carrier protein] => 6-methyl-3-oxo-heptanoyl-ACP + acyl carrier protein + CO2  (cytoplasm)
   Genes: T1E_RS11980 and T1E_RS06665

60. 6-methyl-3-oxo-heptanoyl-ACPNADP+ oxidoreductase, EC 1.1.1.100
   6-methyl-3-oxo-heptanoyl-ACP + H+ + NADPH <=> 6-methyl-3-hydroxy-heptanoyl-ACP + NADP+  (cytoplasm)
   Genes: T1E_RS24840 or T1E_RS27985 or T1E_RS11700 or T1E_RS17180 or T1E_RS27845 or T1E_RS08990 or T1E_RS17380 or T1E_RS19635 or T1E_RS19045 or T1E_RS29115 or T1E_RS10465 or T1E_RS06480 or T1E_RS06655 or T1E_RS27825

61. 6-methyl-heptanoyl-ACPmalonyl-[acyl-carrier-protein] C-acyltransferase (decarboxylating), EC 2.3.1.41
   6-methyl-heptanoyl-ACP + H+ + Malonyl-[acyl-carrier protein] => 8-methyl-3-oxo-nonanoyl-ACP + acyl carrier protein + CO2  (cytoplasm)
   Genes: T1E_RS06665 and T1E_RS11980

62. 8-methyl-3-oxo-nonanoyl-ACPNADP+ oxidoreductase, EC 1.1.1.100
   8-methyl-3-oxo-nonanoyl-ACP + H+ + NADPH <=> 8-methyl-3-hydroxy-nonanoyl-ACP + NADP+  (cytoplasm)
   Genes: T1E_RS06655 or T1E_RS27825 or T1E_RS19635 or T1E_RS19045 or T1E_RS29115 or T1E_RS10465 or T1E_RS06480 or T1E_RS27845 or T1E_RS08990 or T1E_RS17380 or T1E_RS24840 or T1E_RS27985 or T1E_RS11700 or T1E_RS17180

63. 8-methyl-nonanoyl-ACPmalonyl-[acyl-carrier-protein] C-acyltransferase (decarboxylating), EC 2.3.1.41
   8-methyl-nonanoyl-ACP + H+ + Malonyl-[acyl-carrier protein] => 10-methyl-3-oxo-undecanoyl-ACP + acyl carrier protein + CO2  (cytoplasm)
   Genes: T1E_RS11980 and T1E_RS06665

64. 10-methyl-3-oxo-undecanoyl-ACPNADP+ oxidoreductase, EC 1.1.1.100
   10-methyl-3-oxo-undecanoyl-ACP + H+ + NADPH <=> 10-methyl-3-hydroxy-undecanoyl-ACP + NADP+  (cytoplasm)
   Genes: T1E_RS08990 or T1E_RS27845 or T1E_RS17380 or T1E_RS27985 or T1E_RS11700 or T1E_RS24840 or T1E_RS17180 or T1E_RS27825 or T1E_RS06655 or T1E_RS19045 or T1E_RS19635 or T1E_RS06480 or T1E_RS10465 or T1E_RS29115

65. 3-hydroxyacyl-CoA dehydratase (3-hydroxyisobutyryl-CoA), EC 4.2.1.17
   2-Methylprop-2-enoyl-CoA + H2O => (S)-3-Hydroxyisobutyryl-CoA  (cytoplasm)
   Genes: T1E_RS02765 or T1E_RS18305 or T1E_RS08920 or T1E_RS27875 or T1E_RS03050 or T1E_RS01365 or T1E_RS08890

66. 2-Methylprop-2-enoyl-CoA (2-Methylbut-2-enoyl-CoA), EC 4.2.1.17
   2-methylcrotonoyl-CoA(4-) + H2O <=> (2S,3S)-3-hydroxy-2-methylbutanoyl-CoA(4-)  (cytoplasm)
   Genes: T1E_RS08890 or T1E_RS01365 or T1E_RS03050 or T1E_RS27875 or T1E_RS08920 or T1E_RS18305

67. 3-hydroxyacyl-CoA dehydrogenase (2-Methylacetoacetyl-CoA), EC 1.1.1.35
   (2S,3S)-3-hydroxy-2-methylbutanoyl-CoA(4-) + NAD+ <=> 2-methylacetoacetyl-CoA(4-) + H+ + NADH  (cytoplasm)
   Genes: unknown gene and (T1E_RS27875 or T1E_RS18305 or T1E_RS03050 or T1E_RS28300 or T1E_RS27870 or T1E_RS13005)

68. Fatty-Acid- Coenzyme A Ligase (Tetradecanoate), EC 6.2.1.3
   ATP + CoA + tetradecanoate (n-C14:0) => AMP + Diphosphate + Tetradecanoyl-CoA (n-C14:0CoA)  (cytoplasm)
   Genes: T1E_RS18255 or T1E_RS15730 or T1E_RS17055 or T1E_RS05255 or T1E_RS15725 or T1E_RS08315 or T1E_RS13815 or T1E_RS24695

69. C160 Fatty Acid Activation, EC 6.2.1.3
   ATP + CoA + Hexadecanoate (n-C16:0) => AMP + Palmitoyl-CoA (n-C16:0CoA) + Diphosphate  (cytoplasm)
   Genes: T1E_RS05255 or T1E_RS17055 or T1E_RS15730 or T1E_RS18255 or T1E_RS13815 or T1E_RS24695 or T1E_RS15725 or T1E_RS08315 or T1E_RS16920

70. Fatty-Acid- Coenzyme A Ligase (Hexadecenoate)
   ATP + CoA + Hexadecenoate (n-C16:1) <=> AMP + Hexadecenoyl-CoA (n-C16:1CoA) + Diphosphate  (cytoplasm)
   Genes: T1E_RS05255 or T1E_RS17055 or T1E_RS15730 or T1E_RS18255 or T1E_RS13815 or T1E_RS24695 or T1E_RS15725 or T1E_RS08315

71. C180 Fatty Acid Activation, EC 6.2.1.3
   ATP + CoA + octadecanoate (n-C18:0) => AMP + Diphosphate + Stearoyl-CoA (n-C18:0CoA)  (cytoplasm)
   Genes: T1E_RS17055 or T1E_RS15730 or T1E_RS18255 or T1E_RS05255 or T1E_RS15725 or T1E_RS08315 or T1E_RS13815 or T1E_RS24695

72. C181 Fatty Acid Activation, EC 6.2.1.3
   ATP + CoA + octadecenoate (n-C18:1) => AMP + Octadecenoyl-CoA (n-C18:1CoA) + Diphosphate  (cytoplasm)
   Genes: T1E_RS18255 or T1E_RS17055 or T1E_RS15730 or T1E_RS05255 or T1E_RS15725 or T1E_RS08315 or T1E_RS13815 or T1E_RS24695

73. fatty-acid--CoA ligase (ANTEISO15), EC 6.2.1.3
   ATP + CoA + Fatty acid (Anteiso-C15:0) <=> fa4coa,Anteiso-C15:0 CoA Anteisopentadecanoyl-CoA + AMP + Diphosphate  (cytoplasm)
   Genes: T1E_RS15730 or T1E_RS17055 or T1E_RS18255 or T1E_RS05255 or T1E_RS24695 or T1E_RS13815 or T1E_RS08315 or T1E_RS15725

74. fatty-acid--CoA ligase (ANTEISO17), EC 6.2.1.3
   ATP + CoA + Fatty acid (Anteiso-C17:0) <=> fa12coa,Anteiso-C17:0 CoA Anteisoheptadecanoyl-CoA + AMP + Diphosphate  (cytoplasm)
   Genes: T1E_RS15725 or T1E_RS08315 or T1E_RS13815 or T1E_RS24695 or T1E_RS17055 or T1E_RS18255 or T1E_RS15730 or T1E_RS05255

75. fatty-acid--CoA ligase (ISO14), EC 6.2.1.3
   ATP + CoA + Fatty acid (Iso-C14:0) <=> AMP + fa1coa,Iso-C14:0 CoA Isotetradecanoyl-CoA + Diphosphate  (cytoplasm)
   Genes: T1E_RS18255 or T1E_RS17055 or T1E_RS15730 or T1E_RS05255 or T1E_RS08315 or T1E_RS15725 or T1E_RS24695 or T1E_RS13815

76. fatty-acid--CoA ligase (ISO15), EC 6.2.1.3
   ATP + CoA + Fatty acid (Iso-C15:0) <=> AMP + fa3coa,Iso-C15:0 CoA Isopentadecanoyl-CoA + Diphosphate  (cytoplasm)
   Genes: T1E_RS05255 or T1E_RS15730 or T1E_RS17055 or T1E_RS18255 or T1E_RS24695 or T1E_RS13815 or T1E_RS08315 or T1E_RS15725

77. fatty-acid--CoA ligase (ISO16), EC 6.2.1.3
   ATP + CoA + Fatty acid (iso-C16:0) <=> AMP + fa6coa,Iso-C16:0 CoA Isohexadecanoyl-CoA + Diphosphate  (cytoplasm)
   Genes: T1E_RS05255 or T1E_RS15730 or T1E_RS18255 or T1E_RS17055 or T1E_RS08315 or T1E_RS15725 or T1E_RS24695 or T1E_RS13815

78. fatty-acid--CoA ligase (ISO17), EC 6.2.1.3
   ATP + CoA + Fatty acid (Iso-C17:0) <=> AMP + fa11coa, Iso-C17:0 CoA Isoheptadecanoyl-CoA + Diphosphate  (cytoplasm)
   Genes: T1E_RS08315 or T1E_RS15725 or T1E_RS24695 or T1E_RS13815 or T1E_RS05255 or T1E_RS18255 or T1E_RS15730 or T1E_RS17055

79. fatty-acid-CoA ligase (isovalerate), EC 6.2.1.3
   ATP + CoA + Isovalerate, 3-Methylbutanoate => AMP + Isovaleryl-CoA + Diphosphate  (cytoplasm)

80. 3-hydroxyacyl-CoA dehydrogenase (acetoacetyl-CoA), EC 1.1.1.35
   Acetoacetyl-CoA + H+ + NADH <=> (S)-3-hydroxybutanoyl-CoA(4-) + NAD+  (cytoplasm)
   Genes: unknown gene and (T1E_RS03050 or T1E_RS28300 or T1E_RS27875 or T1E_RS18305 or T1E_RS27870 or T1E_RS13005)

81. 3-hydroxyacyl-CoA dehydratase (3-hydroxybutanoyl-CoA), EC 4.2.1.17
   (S)-3-hydroxybutanoyl-CoA(4-) <=> crotonoyl-CoA(4-) + H2O  (cytoplasm)
   Genes: T1E_RS08890 or T1E_RS01365 or T1E_RS03050 or T1E_RS08920 or T1E_RS27875 or T1E_RS18305

82. 3-hydroxyacyl-CoA dehydrogenase (3-oxohexanoyl-CoA), EC 1.1.1.35
   3-Oxohexanoyl-CoA + H+ + NADH <=> (S)-3-Hydroxyhexanoyl-CoA + NAD+  (cytoplasm)
   Genes: unknown gene and (T1E_RS27875 or T1E_RS18305 or T1E_RS28300 or T1E_RS03050 or T1E_RS27870 or T1E_RS13005)

83. 3-hydroxyacyl-CoA dehydrogenase (3-oxooctanoyl-CoA), EC 1.1.1.35
   3-Oxooctanoyl-CoA + H+ + NADH <=> (S)-3-Hydroxyoctanoyl-CoA + NAD+  (cytoplasm)
   Genes: unknown gene and (T1E_RS18305 or T1E_RS27875 or T1E_RS28300 or T1E_RS03050 or T1E_RS13005 or T1E_RS27870)

84. 3-hydroxyacyl-CoA dehydratase (3-hydroxyoctanoyl-CoA), EC 4.2.1.17
   (S)-3-Hydroxyoctanoyl-CoA <=> H2O + trans-Oct-2-enoyl-CoA  (cytoplasm)
   Genes: T1E_RS08920 or T1E_RS27875 or T1E_RS18305 or T1E_RS01365 or T1E_RS08890 or T1E_RS03050

85. acyl-CoA dehydrogenase (octanoyl-CoA), reversed, EC 1.3.8.7, 1.3.8.8
   H+ + NADH + trans-Oct-2-enoyl-CoA => NAD+ + Octanoyl-CoA (n-C8:0CoA)  (cytoplasm)
   Genes: T1E_RS27805

86. 3-hydroxyacyl-CoA dehydrogenase (3-oxodecanoyl-CoA), EC 1.1.1.35
   3-Oxodecanoyl-CoA + H+ + NADH <=> (S)-3-Hydroxydecanoyl-CoA + NAD+  (cytoplasm)
   Genes: unknown gene and (T1E_RS27870 or T1E_RS13005 or T1E_RS03050 or T1E_RS28300 or T1E_RS27875 or T1E_RS18305)

87. 3-hydroxyacyl-CoA dehydratase (3-hydroxydecanoyl-CoA), EC 4.2.1.17
   (S)-3-Hydroxydecanoyl-CoA <=> trans-Dec-2-enoyl-CoA + H2O  (cytoplasm)
   Genes: T1E_RS08920 or T1E_RS27875 or T1E_RS18305 or T1E_RS08890 or T1E_RS01365 or T1E_RS03050

88. acyl-CoA dehydrogenase (decanoyl-CoA), reversed, EC 1.3.8.7, 1.3.8.8
   trans-Dec-2-enoyl-CoA + H+ + NADH => Decanoyl-CoA (n-C10:0CoA) + NAD+  (cytoplasm)
   Genes: T1E_RS27805

89. 3-hydroxyacyl-CoA dehydrogenase (3-oxododecanoyl-CoA), EC 1.1.1.35
   3-Oxododecanoyl-CoA + H+ + NADH <=> (S)-3-Hydroxydodecanoyl-CoA + NAD+  (cytoplasm)
   Genes: (T1E_RS13005 or T1E_RS27870 or T1E_RS18305 or T1E_RS27875 or T1E_RS03050 or T1E_RS28300) and unknown gene

90. 3-hydroxyacyl-CoA dehydratase (3-hydroxydodecanoyl-CoA), EC 4.2.1.17
   (S)-3-Hydroxydodecanoyl-CoA <=> trans-Dodec-2-enoyl-CoA + H2O  (cytoplasm)
   Genes: T1E_RS27875 or T1E_RS08920 or T1E_RS18305 or T1E_RS01365 or T1E_RS08890 or T1E_RS03050

91. acyl-CoA dehydrogenase (dodecanoyl-CoA), reversed, EC 1.3.8.7, 1.3.8.8
   trans-Dodec-2-enoyl-CoA + H+ + NADH => Dodecanoyl-CoA (n-C12:0CoA) + NAD+  (cytoplasm)
   Genes: T1E_RS27805

92. 3-hydroxyacyl-CoA dehydrogenase (3-oxotetradecanoyl-CoA), EC 1.1.1.35
   3-Oxotetradecanoyl-CoA + H+ + NADH <=> (S)-3-Hydroxytetradecanoyl-CoA + NAD+  (cytoplasm)
   Genes: unknown gene and (T1E_RS13005 or T1E_RS27870 or T1E_RS03050 or T1E_RS28300 or T1E_RS18305 or T1E_RS27875)

93. 3-hydroxyacyl-CoA dehydratase (3-hydroxytetradecanoyl-CoA), EC 4.2.1.17
   (S)-3-Hydroxytetradecanoyl-CoA <=> H2O + trans-Tetradec-2-enoyl-CoA  (cytoplasm)
   Genes: T1E_RS18305 or T1E_RS08920 or T1E_RS27875 or T1E_RS03050 or T1E_RS01365 or T1E_RS08890

94. acyl-CoA dehydrogenase (tetradecanoyl-CoA), reversed, EC 1.3.8.7, 1.3.8.8
   H+ + NADH + trans-Tetradec-2-enoyl-CoA => NAD+ + Tetradecanoyl-CoA (n-C14:0CoA)  (cytoplasm)
   Genes: T1E_RS27805

95. 3-hydroxyacyl-CoA dehydrogenase (3-oxohexadecanoyl-CoA), EC 1.1.1.35
   3-oxopalmitoyl-CoA(4-) + H+ + NADH <=> (S)-3-Hydroxyhexadecanoyl-CoA + NAD+  (cytoplasm)
   Genes: (T1E_RS13005 or T1E_RS27870 or T1E_RS03050 or T1E_RS28300 or T1E_RS18305 or T1E_RS27875) and unknown gene

96. 3-hydroxyacyl-CoA dehydratase (3-hydroxyhexadecanoyl-CoA), EC 4.2.1.17
   (S)-3-Hydroxyhexadecanoyl-CoA <=> H2O + trans-Hexadec-2-enoyl-CoA  (cytoplasm)
   Genes: T1E_RS08920 or T1E_RS27875 or T1E_RS18305 or T1E_RS08890 or T1E_RS01365 or T1E_RS03050

97. acyl-CoA dehydrogenase (hexadecanoyl-CoA), irreversible, EC 1.3.8.7, 1.3.8.8
   H+ + trans-Hexadec-2-enoyl-CoA + NADH => NAD+ + Palmitoyl-CoA (n-C16:0CoA)  (cytoplasm)
   Genes: T1E_RS27805

98. 3-hydroxyadipyl-CoA dehydrogenase (NADH), EC 1.1.1.35
   (3S)-3-Hydroxyadipyl-CoA + NAD+ => H+ + NADH + 3-Oxoadipyl-CoA  (cytoplasm)
   Genes: unknown gene and (T1E_RS03050 or T1E_RS28300 or T1E_RS27875 or T1E_RS18305 or T1E_RS27870 or T1E_RS13005)

99. beta-ketoacyl-ACP synthase, EC 2.3.1.41
   Acetyl-ACP + H+ + Malonyl-[acyl-carrier protein] => acyl carrier protein + Acetoacetyl-ACP + CO2  (cytoplasm)
   Genes: (T1E_RS06665 and T1E_RS11980) or T1E_RS12170

100. 3-oxoacyl-[acyl-carrier-protein] reductase (n-C4:0), EC 1.1.1.100
   Acetoacetyl-ACP + H+ + NADPH <=> (3R)-3-Hydroxyacyl-[acyl-carrier protein] + NADP+  (cytoplasm)
   Genes: T1E_RS08990 or T1E_RS27845 or T1E_RS17380 or T1E_RS27985 or T1E_RS11700 or T1E_RS24840 or T1E_RS17180 or T1E_RS27825 or T1E_RS06655 or T1E_RS19045 or T1E_RS19635 or T1E_RS06480 or T1E_RS10465 or T1E_RS29115

101. 3-hydroxyacyl-[acyl-carrier-protein] dehydratase (n-C4:0), EC 4.2.1.59
   (3R)-3-Hydroxyacyl-[acyl-carrier protein] => But-2-enoyl-[acyl-carrier protein] + H2O  (cytoplasm)

102. enoyl-[acyl-carrier-protein] reductase (NADH) (n-C4:0), EC 1.3.1.9
   But-2-enoyl-[acyl-carrier protein] + H+ + NADH => Butyryl-ACP (n-C4:0ACP) + NAD+  (cytoplasm)

103. 3-oxoacyl-[acyl-carrier-protein] synthase (n-C6:0), EC 2.3.1.41
   Butyryl-ACP (n-C4:0ACP) + H+ + Malonyl-[acyl-carrier protein] => 3-Oxohexanoyl-[acyl-carrier protein] + acyl carrier protein + CO2  (cytoplasm)
   Genes: (T1E_RS06665 and T1E_RS11980) or T1E_RS12170

104. 3-oxoacyl-[acyl-carrier-protein] reductase (n-C6:0), EC 1.1.1.100
   3-Oxohexanoyl-[acyl-carrier protein] + H+ + NADPH <=> (R)-3-Hydroxyhexanoyl-[acyl-carrier protein] + NADP+  (cytoplasm)
   Genes: T1E_RS17180 or T1E_RS27985 or T1E_RS11700 or T1E_RS24840 or T1E_RS17380 or T1E_RS08990 or T1E_RS27845 or T1E_RS06480 or T1E_RS10465 or T1E_RS29115 or T1E_RS19045 or T1E_RS19635 or T1E_RS27825 or T1E_RS06655

105. 3-hydroxyacyl-[acyl-carrier-protein] dehydratase (n-C6:0), EC 4.2.1.59
   (R)-3-Hydroxyhexanoyl-[acyl-carrier protein] => H2O + trans-Hex-2-enoyl-[acyl-carrier protein]  (cytoplasm)

106. enoyl-[acyl-carrier-protein] reductase (NADH) (n-C6:0), EC 1.3.1.9
   H+ + NADH + trans-Hex-2-enoyl-[acyl-carrier protein] => Hexanoyl-ACP (n-C6:0ACP) + NAD+  (cytoplasm)

107. 3-oxoacyl-[acyl-carrier-protein] synthase (n-C8:0), EC 2.3.1.41
   H+ + Hexanoyl-ACP (n-C6:0ACP) + Malonyl-[acyl-carrier protein] => 3-Oxooctanoyl-[acyl-carrier protein] + acyl carrier protein + CO2  (cytoplasm)
   Genes: (T1E_RS06665 and T1E_RS11980) or T1E_RS12170

108. 3-oxoacyl-[acyl-carrier-protein] reductase (n-C8:0), EC 1.1.1.100
   3-Oxooctanoyl-[acyl-carrier protein] + H+ + NADPH <=> (R)-3-Hydroxyoctanoyl-[acyl-carrier protein] + NADP+  (cytoplasm)
   Genes: T1E_RS17380 or T1E_RS27845 or T1E_RS08990 or T1E_RS17180 or T1E_RS24840 or T1E_RS11700 or T1E_RS27985 or T1E_RS06655 or T1E_RS27825 or T1E_RS29115 or T1E_RS10465 or T1E_RS06480 or T1E_RS19635 or T1E_RS19045

109. 3-hydroxyacyl-[acyl-carrier-protein] dehydratase (n-C8:0), EC 4.2.1.59
   (R)-3-Hydroxyoctanoyl-[acyl-carrier protein] => H2O + trans-Oct-2-enoyl-[acyl-carrier protein]  (cytoplasm)

110. enoyl-[acyl-carrier-protein] reductase (NADH) (n-C8:0), EC 1.3.1.9
   H+ + NADH + trans-Oct-2-enoyl-[acyl-carrier protein] => NAD+ + Octanoyl-ACP (n-C8:0ACP)  (cytoplasm)

111. 3-oxoacyl-[acyl-carrier-protein] synthase (n-C10:0), EC 2.3.1.41
   H+ + Malonyl-[acyl-carrier protein] + Octanoyl-ACP (n-C8:0ACP) => 3-Oxodecanoyl-[acyl-carrier protein] + acyl carrier protein + CO2  (cytoplasm)
   Genes: (T1E_RS06665 and T1E_RS11980) or T1E_RS12170

112. 3-oxoacyl-[acyl-carrier-protein] reductase (n-C10:0), EC 1.1.1.100
   3-Oxodecanoyl-[acyl-carrier protein] + H+ + NADPH <=> (R)-3-Hydroxydecanoyl-[acyl-carrier protein] + NADP+  (cytoplasm)
   Genes: T1E_RS27845 or T1E_RS08990 or T1E_RS17380 or T1E_RS24840 or T1E_RS27985 or T1E_RS11700 or T1E_RS17180 or T1E_RS06655 or T1E_RS27825 or T1E_RS19635 or T1E_RS19045 or T1E_RS29115 or T1E_RS10465 or T1E_RS06480

113. 3-hydroxyacyl-[acyl-carrier-protein] dehydratase (n-C10:0), EC 4.2.1.59
   (R)-3-Hydroxydecanoyl-[acyl-carrier protein] => H2O + trans-Dec-2-enoyl-[acyl-carrier protein]  (cytoplasm)

114. enoyl-[acyl-carrier-protein] reductase (NADH) (n-C10:0), EC 1.3.1.9
   H+ + NADH + trans-Dec-2-enoyl-[acyl-carrier protein] => Decanoyl-ACP (n-C10:0ACP) + NAD+  (cytoplasm)

115. 3-oxoacyl-[acyl-carrier-protein] synthase (n-C12:0), EC 2.3.1.41
   Decanoyl-ACP (n-C10:0ACP) + H+ + Malonyl-[acyl-carrier protein] => 3-Oxododecanoyl-[acyl-carrier protein] + acyl carrier protein + CO2  (cytoplasm)
   Genes: (T1E_RS11980 and T1E_RS06665) or T1E_RS12170

116. 3-oxoacyl-[acyl-carrier-protein] reductase (n-C12:0), EC 1.1.1.100
   3-Oxododecanoyl-[acyl-carrier protein] + H+ + NADPH <=> (R)-3-Hydroxydodecanoyl-[acyl-carrier protein] + NADP+  (cytoplasm)
   Genes: T1E_RS29115 or T1E_RS10465 or T1E_RS06480 or T1E_RS19635 or T1E_RS19045 or T1E_RS06655 or T1E_RS27825 or T1E_RS17180 or T1E_RS24840 or T1E_RS27985 or T1E_RS11700 or T1E_RS17380 or T1E_RS27845 or T1E_RS08990

117. 3-hydroxyacyl-[acyl-carrier-protein] dehydratase (n-C12:0), EC 4.2.1.59
   (R)-3-Hydroxydodecanoyl-[acyl-carrier protein] => H2O + trans-Dodec-2-enoyl-[acyl-carrier protein]  (cytoplasm)

118. enoyl-[acyl-carrier-protein] reductase (NADH) (n-C12:0), EC 1.3.1.9
   H+ + NADH + trans-Dodec-2-enoyl-[acyl-carrier protein] => Dodecanoyl-ACP (n-C12:0ACP) + NAD+  (cytoplasm)

119. 3-oxoacyl-[acyl-carrier-protein] synthase (n-C14:0), EC 2.3.1.41
   Dodecanoyl-ACP (n-C12:0ACP) + H+ + Malonyl-[acyl-carrier protein] => 3-Oxotetradecanoyl-[acyl-carrier protein] + acyl carrier protein + CO2  (cytoplasm)
   Genes: (T1E_RS06665 and T1E_RS11980) or T1E_RS12170

120. 3-oxoacyl-[acyl-carrier-protein] reductase (n-C14:0), EC 1.1.1.100
   3-Oxotetradecanoyl-[acyl-carrier protein] + H+ + NADPH <=> (R)-3-Hydroxytetradecanoyl-[acyl-carrier protein] + NADP+  (cytoplasm)
   Genes: T1E_RS17180 or T1E_RS11700 or T1E_RS27985 or T1E_RS24840 or T1E_RS17380 or T1E_RS08990 or T1E_RS27845 or T1E_RS06480 or T1E_RS29115 or T1E_RS10465 or T1E_RS19045 or T1E_RS19635 or T1E_RS27825 or T1E_RS06655

121. 3-hydroxyacyl-[acyl-carrier-protein] dehydratase (n-C14:0), EC 4.2.1.59
   (R)-3-Hydroxytetradecanoyl-[acyl-carrier protein] => H2O + trans-Tetradec-2-enoyl-[acyl-carrier protein]  (cytoplasm)

122. enoyl-[acyl-carrier-protein] reductase (NADH) (n-C14:0), EC 1.3.1.9
   H+ + NADH + trans-Tetradec-2-enoyl-[acyl-carrier protein] => Myristoyl-ACP (n-C14:0ACP) + NAD+  (cytoplasm)

123. 3-oxoacyl-[acyl-carrier-protein] synthase (n-C16:0), EC 2.3.1.41
   H+ + Malonyl-[acyl-carrier protein] + Myristoyl-ACP (n-C14:0ACP) => 3-Oxohexadecanoyl-[acyl-carrier protein] + acyl carrier protein + CO2  (cytoplasm)
   Genes: (T1E_RS11980 and T1E_RS06665) or T1E_RS12170

124. 3-oxoacyl-[acyl-carrier-protein] reductase (n-C16:0), EC 1.1.1.100
   3-Oxohexadecanoyl-[acyl-carrier protein] + H+ + NADPH <=> R-3-hydroxypalmitoyl-[acyl-carrier protein] + NADP+  (cytoplasm)
   Genes: T1E_RS27825 or T1E_RS06655 or T1E_RS19045 or T1E_RS19635 or T1E_RS06480 or T1E_RS10465 or T1E_RS29115 or T1E_RS08990 or T1E_RS27845 or T1E_RS17380 or T1E_RS11700 or T1E_RS27985 or T1E_RS24840 or T1E_RS17180

Subsystem: Fatty acid synthesis